One subsystem of Path2Models BMID000000141472, a genome-scale metabolic model of Listeria monocytogenes serotype 4a (strain HCC23): 2 reactions and 1 gene.
The model assigns no subsystems; reactions are grouped by the KEGG pathway of their KEGG reaction, so a group may be only a fragment of its pathway. Arrows are two-way because the pipeline did not curate directions.

1. 1-hydroxymethylnaphthalene:NAD+ oxidoreductase, EC 1.1.1.1
   H(+) + NADH(2-) + 1-naphthaldehyde ⇌ (1-naphthyl)methanol + NAD(+)  (intracellular)
   Genes: LMHCC_0928

2. (2-naphthyl)methanol:NAD+ oxidoreductase, EC 1.1.1.1, 1.1.1.90
   H(+) + NADH(2-) + 2-naphthaldehyde ⇌ (2-naphthyl)methanol + NAD(+)  (intracellular)
   Genes: LMHCC_0928

Subsystem: Naphthalene degradation